One subsystem of GCA_023347275.1 (dienerlab/2026_strain_course), a genome-scale metabolic model of an organism or community that the file does not name: 4 reactions and 5 genes.

1. N2-Acetyl-L-ornithine:2-oxoglutarate aminotransferase, EC 2.6.1.11
   2-Oxoglutarate + N-Acetylornithine ⇌ L-Glutamate + 2-Acetamido-5-oxopentanoate  (cytosol)
   Genes: CP094468_1_134

2. Acetyl-CoA:L-glutamate N-acetyltransferase, EC 2.3.1.1
   L-Glutamate + Acetyl-CoA → H+ + CoA + N-Acetyl-L-glutamate  (cytosol)
   Genes: CP094468_1_130 or CP094468_1_132

3. ATP:N-acetyl-L-glutamate 5-phosphotransferase, EC 2.7.2.8
   ATP + N-Acetyl-L-glutamate ⇌ ADP + n-acetylglutamyl-phosphate  (cytosol)
   Genes: CP094468_1_133

4. N-acetyl-L-glutamate-5-semialdehyde:NADP+ 5-oxidoreductase (phosphrylating), EC 1.2.1.38
   Phosphate + NADP + 2-Acetamido-5-oxopentanoate ⇌ H+ + NADPH + n-acetylglutamyl-phosphate  (cytosol)
   Genes: CP094468_1_131

Subsystem: L-ornithine biosynthesis I